One subsystem of AGORA 1.03 Enterobacteriaceae bacterium 9_2_54FAA, a genome-scale metabolic model of Enterobacteriaceae bacterium 9_2_54FAA: 13 reactions and 17 genes.

- D-Erythrose 4-phosphate + Water + Phosphoenolpyruvate -> 2-Dehydro-3-deoxy-D-arabino-heptonate 7-phosphate + hydrogenphosphate in the cytosol. 3-deoxy-D-arabino-heptulosonate 7-phosphate synthetase (EC 2.5.1.54), encoded by 469613.3.peg.2080 or 469613.3.peg.3307 or 469613.3.peg.418.
- 2-Dehydro-3-deoxy-D-arabino-heptonate 7-phosphate -> 3-Dehydroquinate + hydrogenphosphate in the cytosol. 3-dehydroquinate synthase (EC 4.2.3.4), encoded by 469613.3.peg.3737.
- 3-Dehydroquinate -> 3-Dehydroshikimate + Water in the cytosol. 3-dehydroquinate dehydratase, irreversible (EC 4.2.1.10), encoded by 469613.3.peg.3573.
- 3-Dehydroshikimate + proton + Nicotinamide adenine dinucleotide phosphate - reduced <-> Nicotinamide adenine dinucleotide phosphate + Shikimate in the cytosol. shikimate dehydrogenase (EC 1.1.1.25, 1.1.1.282), encoded by 469613.3.peg.3159 or 469613.3.peg.3643.
- ATP + Shikimate -> ADP + proton + Shikimate 5-phosphate in the cytosol. shikimate kinase (EC 2.7.1.71), encoded by 469613.3.peg.3738.
- Phosphoenolpyruvate + Shikimate 5-phosphate <-> 5-O-(1-Carboxyvinyl)-3-phosphoshikimate + hydrogenphosphate in the cytosol. 3-phosphoshikimate 1-carboxyvinyltransferase (EC 2.5.1.19), encoded by 469613.3.peg.684.
- 5-O-(1-Carboxyvinyl)-3-phosphoshikimate -> chorismate + hydrogenphosphate in the cytosol. chorismate synthase (EC 4.2.3.5), encoded by 469613.3.peg.1043.
- chorismate -> Prephenate in the cytosol. chorismate mutase (EC 5.4.99.5), encoded by 469613.3.peg.3308 or 469613.3.peg.3309.
- L-Arogenate + Oxaloacetate <-> L-aspartate(1-) + Prephenate in the cytosol. L-arogenate:2-oxoglutarate aminotransferase, encoded by 469613.3.peg.2995 or 469613.3.peg.3632.
- proton + Prephenate -> carbon dioxide + Water + keto-phenylpyruvate in the cytosol. prephenate dehydratase (EC 4.2.1.51, 4.2.1.91), encoded by 469613.3.peg.3309.
- 2-Oxoglutarate + L-phenylalanine <-> L-glutamate(1-) + keto-phenylpyruvate in the cytosol. Phenylalanine Transaminase (EC 2.6.1.1, 2.6.1.5, 2.6.1.57), encoded by 469613.3.peg.596.
- Water + Nicotinamide adenine dinucleotide + phenylacetaldehyde -> 2 proton + Nicotinamide adenine dinucleotide - reduced + phenylacetate in the cytosol. Phenylacetaldehyde:NAD+ Oxidoreductase Phenylalanine Metabolism Styrene Degradation, encoded by 469613.3.peg.3437.
- ATP + Coenzyme A + phenylacetate -> AMP + phenylacetyl-CoA(4-) + Diphosphate in the cytosol. Phenylacetate Coenzyme A Ligase (EC 6.2.1.30), encoded by 469613.3.peg.235.

Genes: 469613.3.peg.3308, 469613.3.peg.3309, 469613.3.peg.1043, 469613.3.peg.2080, 469613.3.peg.3307, 469613.3.peg.418, 469613.3.peg.3737, 469613.3.peg.3573, 469613.3.peg.2995, 469613.3.peg.3632, 469613.3.peg.235, 469613.3.peg.596, 469613.3.peg.684, 469613.3.peg.3159, 469613.3.peg.3643, 469613.3.peg.3738, 469613.3.peg.3437

Subsystem: Phenylalanine metabolism